Exchange and demand reactions in Saccharomyces cerevisiae S288C
Subsystem of Results_151012_ethanol_0.25_iMM904_NADcorrected_1127_FTHFLm_YPEtoh (tlawrence3/Tasmanian-Devil), a genome-scale metabolic model of Saccharomyces cerevisiae S288C. It holds 20 reactions.

Boundary reactions, extracellular space, both ways: L_Alanine; L_Arginine; L_Aspartate; Ethanol; L_Glutamate; Glycine; Guanosine; H2O; H; L_Lysine; Ammonium; O2.

Boundary reactions, extracellular space, leaves the system: R R 2 3 Butanediol; CO2; Fumarate; Guanine; Ornithine; Succinate; L_Tyrosine; Urea.